L-histidine degradation II in an organism that the file does not name
Subsystem of halo_metacycmodel_100 (Halo-GEM), a genome-scale metabolic model of an organism that the file does not name. It holds 3 reactions and 3 genes.

1. histidase, EC 4.3.1.3
   L-histidine → ammonium + urocanate  (system)
   Genes: TD01GL002442

2. urocanase, EC 4.2.1.49
   urocanate + H2O → 4-imidazolone-5-propanoate  (system)
   Genes: TD01GL002441

3. imidazolone-5-propionate hydrolase;imidazole propionase;imidazolonepropionase, EC 3.5.2.7
   4-imidazolone-5-propanoate + H2O → N-formimino-L-glutamate  (system)
   Genes: TD01GL002439
   Evidence: PMID 16990261

Genes: TD01GL002439, TD01GL002442, TD01GL002441